Organism: Homo sapiens
Category: Metabolite Pathway / Metabolic

Summary
A triglyceride (TG, triacylglycerol, TAG, or triacylglyceride) is an ester derived from glycerol and three fatty acids. Triglycerides are the main constituents of body fat in humans and other animals, as well as vegetable fat. They are also present in the blood to enable the bidirectional transference of adipose fat and blood glucose from the liver, and are a major component of human skin oils. (Wikipedia) De novo biosynthesis of triglycerides is also known as the phosphatidic acid pathway, and it is mainly associated with the liver and adipose tissue. All membrane-localized enzymes are coloured dark green in the image. First, dihydroxyacetone phosphate (or glycerone phosphate) from glycolysis is used by the cytosolic enzyme glycerol-3-phosphate dehydrogenase [NAD(+)] to synthesize sn-glycerol 3-phosphate. Second, the mitochondrial outer membrane enzyme glycerol-3-phosphate acyltransferase esterifies an acyl-group to the sn-1 position of sn-glycerol 3-phosphate to form 1-acyl-sn-glycerol 3-phosphate (lysophosphatidic acid or LPA). The next three steps are localized to the endoplasmic reticulum membrane. The enzyme 1-acyl-sn-glycerol-3-phosphate acyltransferase converts LPA into phosphatidic acid (1,2-diacyl-sn-glycerol 3-phosphate) by esterifying an acyl-group to the sn-2 position of the glycerol backbone. Next, magnesium-dependent phosphatidate phosphatase catalyzes the conversion of phosphatidic acid into diacylglycerol. Last, the enzyme diacylglycerol O-acyltransferase synthesizes triacylglycerol from diacylglycerol and a fatty acyl-CoA.

Steps
1. NADH + Dihydroxyacetone phosphate + Hydrogen Ion => NAD + Glycerol 3-phosphate; enzyme: Glycerol-3-phosphate dehydrogenase [NAD(+)], cytoplasmic (GPD1)
2. Palmitoleyl-CoA + Glycerol 3-phosphate => Coenzyme A + LPA(16:1(9Z)/0:0); enzyme: Glycerol-3-phosphate acyltransferase 1, mitochondrial (GPAM)
3. LPA(16:1(9Z)/0:0) + cis-Vaccenoyl-CoA => Coenzyme A + PA(16:1(9Z)/18:1(11Z)); enzyme: 1-acyl-sn-glycerol-3-phosphate acyltransferase alpha (AGPAT1)
4. PA(16:1(9Z)/18:1(11Z)) + Water => DG(16:1(9Z)/18:1(11Z)/0:0) + Phosphate; enzyme: Phosphatidate phosphatase LPIN1 (LPIN1)
5. Eicosapentaenoyl-CoA + DG(16:1(9Z)/18:1(11Z)/0:0) => Coenzyme A + TG(16:1(9Z)/18:1(11Z)/20:5(5Z,8Z,11Z,14Z,17Z)); enzyme: Diacylglycerol O-acyltransferase 1 (DGAT1)

Linked pathways
Glycolysis via Dihydroxyacetone phosphate

Proteins
Glycerol-3-phosphate acyltransferase 1, mitochondrial (GPAM, Q9HCL2); Glycerol-3-phosphate dehydrogenase [NAD(+)], cytoplasmic (GPD1, P21695); 1-acyl-sn-glycerol-3-phosphate acyltransferase alpha (AGPAT1, Q99943); Diacylglycerol O-acyltransferase 1 (DGAT1, O75907); Phosphatidate phosphatase LPIN1 (LPIN1, Q14693)

Metabolites
Coenzyme A; DG(16:1(9Z)/18:1(11Z)/0:0); Dihydroxyacetone phosphate; Eicosapentaenoyl-CoA; Glycerol 3-phosphate; Hydrogen Ion; LPA(16:1(9Z)/0:0); NAD; NADH; PA(16:1(9Z)/18:1(11Z)); Palmitoleyl-CoA; Phosphate; TG(16:1(9Z)/18:1(11Z)/20:5(5Z,8Z,11Z,14Z,17Z)); Water; cis-Vaccenoyl-CoA

References
PMID 18238778, PMID 21873652, PMID 16214399, PMID 8944226, PMID 24549054, PMID 7772607, PMID 14702039, PMID 17974005

Pathway: De Novo Triacylglycerol Biosynthesis TG(16:1(9Z)/18:1(11Z)/20:5(5Z,8Z,11Z,14Z,17Z)) (SMP0021349, PW022224)